Lipoic acid metabolism in Streptococcus mutans LJ23
Subsystem of Path2Models BMID000000142231, a genome-scale metabolic model of Streptococcus mutans LJ23. It holds 2 reactions and 1 gene.
The model assigns no subsystems; reactions are grouped by the KEGG pathway of their KEGG reaction, so a group may be only a fragment of its pathway. Arrows are two-way because the pipeline did not curate directions.

- AMP + a [lipoyl-carrier protein] N6-lipoyl-L-lysine ⇌ lipoyl-AMP(1-) + apoprotein in the intracellular. R07771 (EC 2.7.7.63), encoded by SMULJ23_0109.
- H(+) + lipoate + ATP ⇌ diphosphate(3-) + lipoyl-AMP(1-) in the intracellular. ATP:lipoate adenylyltransferase (EC 2.7.7.63), encoded by SMULJ23_0109.